Cardiolipin Biosynthesis CL(18:2(9Z,12Z)/16:0/14:0/16:1(9Z)) (SMP0216824)

Organism: Homo sapiens
Category: Metabolite Pathway / Metabolic

Description
Cardiolipin (CL) is an important component of the inner mitochondrial membrane where it constitutes about 20% of the total lipid composition. It is essential for the optimal function of numerous enzymes that are involved in mitochondrial energy metabolism (Wikipedia). Cardiolipin biosynthesis occurs mainly in the mitochondria, but there also exists an alternative synthesis route for CDP-diacylglycerol that takes place in the endoplasmic reticulum. This second route may supplement this pathway. All membrane-localized enzymes are coloured dark green in the image. First, dihydroxyacetone phosphate (or glycerone phosphate) from glycolysis is used by the cytosolic enzyme glycerol-3-phosphate dehydrogenase [NAD(+)] to synthesize sn-glycerol 3-phosphate. Second, the mitochondrial outer membrane enzyme glycerol-3-phosphate acyltransferase esterifies an acyl-group to the sn-1 position of sn-glycerol 3-phosphate to form 1-acyl-sn-glycerol 3-phosphate (lysophosphatidic acid or LPA). Third, the enzyme 1-acyl-sn-glycerol-3-phosphate acyltransferase converts LPA into phosphatidic acid (PA or 1,2-diacyl-sn-glycerol 3-phosphate) by esterifying an acyl-group to the sn-2 position of the glycerol backbone. PA is then transferred to the inner mitochondrial membrane to continue cardiolipin synthesis. Fourth, magnesium-dependent phosphatidate cytidylyltransferase catalyzes the conversion of PA into CDP-diacylglycerol. Fifth, CDP-diacylglycerol--glycerol-3-phosphate 3-phosphatidyltransferase synthesizes phosphatidylglycerophosphate (PGP). Sixth, phosphatidylglycerophosphatase and protein-tyrosine phosphatase dephosphorylates PGP to form phosphatidylglycerol (PG). Last, cardiolipin synthase catalyzes the synthesis of cardiolipin by transferring a phosphatidyl group from a second CDP-diacylglycerol to PG. It requires a divalent metal cation cofactor.

References
PMID 16678169, PMID 21173190, PMID 22409430, PMID 18238778, PMID 16460752, PMID 24549054, PMID 7772607, PMID 14702039, PMID 17974005